One subsystem of Model Exported from COBRA Toolbox (emilpaulitz/PCM), a genome-scale metabolic model of an organism or community that the file does not name: 7 reactions and 8 genes.

- 5-Enolpyruvyl-shikimate-3-phosphate => Orthophosphate + Chorismate in the chloroplast. 5-O-(1-Carboxyvinyl)-3-phosphoshikimate phosphate-lyase (chorismate-forming) (EC 4.2.3.5), encoded by ATZin9_1G44430.
- H2O, water + Phosphoenolpyruvate + Erythrose 4-phosphate <=> Orthophosphate + 3-Deoxy-D-arabino-heptulosonate-7-phosphate in the chloroplast. Phosphoenolpyruvate:D-erythrose-4-phosphate C-(1-carboxyvinyl)transferase (phosphate hydrolysing, 2-carboxy-2-oxoethyl-forming) (EC 2.5.1.54), encoded by ATZin9_1G30680 or ATZin9_4G40880 or ATZin9_4G47290.
- 3-Deoxy-D-arabino-heptulosonate-7-phosphate => Orthophosphate + 3-Dehydroquinate in the chloroplast. 2-Dehydro-3-deoxy-D-arabino-heptonate 7-phosphate phosphate-lyase (cyclyzing) (EC 4.2.3.4), encoded by ATZin9_5G64260.
- 3-Dehydroquinate <=> H2O, water + 3-Dehydroshikimate in the chloroplast. 3-dehydroquinate hydro-lyase (EC 4.2.1.10), encoded by ATZin9_3G15610.
- NADPH + H+, proton + 3-Dehydroshikimate => NADP+ + Shikimate in the chloroplast. shikimate:NADP+ 3-oxidoreductase (EC 1.1.1.25, 1.1.1.282), encoded by ATZin9_3G15610.
- Adenosine 5-triphosphate + Shikimate => Adenosine 5-diphosphate + H+, proton + Shikimate 3-phosphate in the chloroplast. SA kinase (EC 2.7.1.71), no gene assigned.
- Phosphoenolpyruvate + Shikimate 3-phosphate <=> Orthophosphate + 5-Enolpyruvyl-shikimate-3-phosphate in the chloroplast. phosphoenolpyruvate:3-phosphoshikimate 5-O-(1-carboxyvinyl)-transferase (EC 2.5.1.19), encoded by ATZin9_1G44440 or ATZin9_2G45370.

Subsystem: Shikimate Pathway